A KEGG organism pathway
Organism: Mycoplasmoides pneumoniae M129 (Prokaryotes > Bacteria > Mycoplasmatota > Mycoplasmoides)
Derived from the reference map by orthology, which does not show that the pathway is active here.

[Reaction sequence 1 (genes listed for only part of it)]
Step 1: Tetrahydrofolate => 5,10-Methylenetetrahydrofolate. 5,10-Methylenetetrahydrofolate + Glycine + H2O <=> Tetrahydrofolate + L-Serine (R00945, EC 2.1.2.1). Catalysed by glycine hydroxymethyltransferase: glyA (MPN_576).
Step 2: 5,10-Methylenetetrahydrofolate <=> 5,10-Methenyltetrahydrofolate. 5,10-Methylenetetrahydrofolate + NADP+ <=> 5,10-Methenyltetrahydrofolate + NADPH (R01220, EC 1.5.1.5). Catalysed by methylenetetrahydrofolate dehydrogenase (NADP+) / methenyltetrahydrofolate cyclohydrolase: mtd1 (MPN_017).
Step 3: 5,10-Methenyltetrahydrofolate <=> 10-Formyltetrahydrofolate. 5,10-Methenyltetrahydrofolate + H2O <=> 10-Formyltetrahydrofolate + H+ (R01655, EC 3.5.4.9). Catalysed by methylenetetrahydrofolate dehydrogenase (NADP+) / methenyltetrahydrofolate cyclohydrolase: mtd1.
Step 4: 10-Formyltetrahydrofolate => Tetrahydrofolate. Reaction R00943. No gene is listed for this step.

[Further reactions]
* L-Glutamate => L-Glutamyl-tRNA(Glu). tRNA(Glu) + L-Glutamate + ATP <=> L-Glutamyl-tRNA(Glu) + Diphosphate + AMP (R05578, EC 6.1.1.17). Catalysed by glutamyl-tRNA synthetase: gltX (MPN_678).
* Riboflavin => FMN. ATP + Riboflavin <=> ADP + FMN (R00549, EC 2.7.1.26). Catalysed by riboflavin kinase / FMN adenylyltransferase: yaaC (MPN_158).
* FMN => FAD. ATP + FMN <=> Diphosphate + FAD (R00161, EC 2.7.7.2). Catalysed by riboflavin kinase / FMN adenylyltransferase: yaaC.
* Adenylyl-[sulfur-carrier protein] => Thiocarboxy-[sulfur-carrier protein]. [Enzyme]-S-sulfanylcysteine + Adenylyl-[sulfur-carrier protein] + Reduced acceptor <=> AMP + Thiocarboxy-[sulfur-carrier protein] + [Enzyme]-cysteine + Acceptor (R07461, EC 2.8.1.4). Catalysed by tRNA uracil 4-sulfurtransferase: MPN_550.
* Nicotinate D-ribonucleotide => Deamino-NAD+. ATP + Nicotinate D-ribonucleotide <=> Diphosphate + Deamino-NAD+ (R03005, EC 2.7.7.18). Catalysed by nicotinate-nucleotide adenylyltransferase: MPN_336.
* Deamino-NAD+ => NAD+. ATP + Deamino-NAD+ + Ammonia <=> AMP + Diphosphate + NAD+ (R00189, EC 6.3.1.5). Catalysed by NAD+ synthase: outB (MPN_562).
* Dihydrofolate <=> Tetrahydrofolate. Tetrahydrofolate + NAD+ <=> Dihydrofolate + NADH + H+ (R00936, EC 1.5.1.3). Catalysed by dihydrofolate reductase: dhfr (MPN_321).
* Dihydrofolate <=> Tetrahydrofolate. Tetrahydrofolate + NADP+ <=> Dihydrofolate + NADPH + H+ (R00939, EC 1.5.1.3). Catalysed by dihydrofolate reductase: dhfr.
* D-Glucose 1-phosphate => UDP-glucose. UTP + D-Glucose 1-phosphate <=> Diphosphate + UDP-glucose (R00289, EC 2.7.7.9). Catalysed by UTP--glucose-1-phosphate uridylyltransferase: gtaB (MPN_667).
* Dephospho-CoA => CoA. ATP + Dephospho-CoA <=> ADP + CoA (R00130, EC 2.7.1.24). Catalysed by dephospho-CoA kinase: MPN_382.
* AMP => ADP. ATP + AMP <=> 2 ADP (R00127, EC 2.7.4.3). Catalysed by adenylate kinase: adk (MPN_185).
* UMP <=> UDP. ATP + UMP <=> ADP + UDP (R00158, EC 2.7.4.22). Catalysed by uridylate kinase: pyrH (MPN_632).
* NAD+ => NADP+. ATP + NAD+ <=> ADP + NADP+ (R00104, EC 2.7.1.23). Catalysed by NAD+ kinase: MPN_267.
* Dihydrofolate <=> Folate. Dihydrofolate + NAD+ <=> Folate + NADH + H+ (R02235, EC 1.5.1.3). Catalysed by dihydrofolate reductase: dhfr.
* Folate => Tetrahydrofolate. Tetrahydrofolate + 2 NAD+ <=> Folate + 2 NADH + 2 H+ (R00937, EC 1.5.1.3). Catalysed by dihydrofolate reductase: dhfr.
* Folate => Tetrahydrofolate. Tetrahydrofolate + 2 NADP+ <=> Folate + 2 NADPH + 2 H+ (R00940, EC 1.5.1.3). Catalysed by dihydrofolate reductase: dhfr.
* Dihydrofolate <=> Folate. Dihydrofolate + NADP+ <=> Folate + NADPH + H+ (R02236, EC 1.5.1.3). Catalysed by dihydrofolate reductase: dhfr.
* Enzyme N6-(dihydrolipoyl)lysine <=> Enzyme N6-(lipoyl)lysine. Enzyme N6-(dihydrolipoyl)lysine + NAD+ <=> Enzyme N6-(lipoyl)lysine + NADH + H+ (R07618, EC 1.8.1.4). Catalysed by dihydrolipoyl dehydrogenase: pdhD (MPN_390).
* L-Methionine => S-Adenosyl-L-methionine. Orthophosphate + Diphosphate + S-Adenosyl-L-methionine <=> ATP + L-Methionine + H2O (R00177, EC 2.5.1.6). Catalysed by S-adenosylmethionine synthetase: metX (MPN_060).
* Octanoic acid => [Lipoyl-carrier protein E2]-N6-octanoyl-L-lysine. ATP + Octanoic acid + Lipoyl-carrier protein E2 <=> [Lipoyl-carrier protein E2]-N6-octanoyl-L-lysine + AMP + Diphosphate (R12429, EC 6.3.1.20). Catalysed by lipoate---protein ligase: lplA (MPN_389).
* 7,8-Dihydrobiopterin => Tetrahydrobiopterin. Tetrahydrobiopterin + NADP+ <=> 7,8-Dihydrobiopterin + NADPH + H+ (R11765, EC 1.5.1.3). Catalysed by dihydrofolate reductase: dhfr.

This pathway is Biosynthesis of cofactors - Mycoplasmoides pneumoniae M129.
KEGG pathway mpn01240
Class: Pathway map
